B_caccae (behzadk/ParaGEM): NAD Metabolism
Organism: an organism or community that the file does not name
6 reactions and 7 genes.
The model file names no subsystems; reactions are grouped by the subsystem or pathway that their identifiers have in BiGG, VMH, KEGG or MetaCyc, so a group may be only a fragment of its pathway.

reaction | equation | compartment | EC | gene rule | PMID
Nicotinate-mononucleotide adenylyltransferase | ATP + Deamino-NAD+ + L-Glutamine + H2O => AMP + L-Glutamate + H+ + NAD+ + Diphosphate | cytosol | 6.3.5.1 | EDM20759_1 | -
Nicotinamide ribonucleotide phosphohydrolase | H2O + NMN => Phosphate + N Ribosylnicotinamide C11H15N2O5 | cytosol | 3.1.3.5 | EDM20991_1 or EDM21979_1 or EDM21980_1 or EDM22274_1 | -
Purine nucleoside phosphorylase | Phosphate + N Ribosylnicotinamide C11H15N2O5 <=> H+ + Nicotinamide + Alpha-D-Ribose 1-phosphate | cytosol | 2.4.2.1 | EDM19130_1 or EDM20557_1 | -
Nucleotide phosphatase | H+ + Nicotinate + Alpha-D-Ribose 1-phosphate => Phosphate + Nicotinate D-ribonucleoside | cytosol | 2.4.2.1 | EDM19130_1 | -
Nicotinate D-ribonucleotide synthase (ATP) | ATP + Nicotinate D-ribonucleoside => ADP + H+ + Nicotinate D-ribonucleotide | cytosol | 2.7.1.173 | EDM21979_1 or EDM21980_1 or EDM22274_1 | -
5'-nucleotidase | H2O + Nicotinate D-ribonucleotide => Phosphate + Nicotinate D-ribonucleoside | cytosol | 3.1.3.5 | EDM20991_1 | -